One subsystem of metaCyc (sthiele/pyasp), a genome-scale metabolic model of an organism or community that the file does not name: 3 reactions.
The model file names no subsystems; reactions are grouped by the subsystem or pathway that their identifiers have in BiGG, VMH, KEGG or MetaCyc, so a group may be only a fragment of its pathway.

1. 4-(hydroxymethyl)benzenesulfonate:NAD+ oxidoreductase
   4-sulfobenzyl alcohol: C7H7O4S + NAD+: C21H26N7O14P2 ⇌ 4-sulfobenzaldehyde: C7H5O4S + H+: H + NADH: C21H27N7O14P2  (CCO-CYTOSOL)

2. rxn03593
   H+: H + 4-toluenesulfonate: C7H7O3S + oxygen: O2 + NADH: C21H27N7O14P2 ⇌ 4-sulfobenzyl alcohol: C7H7O4S + NAD+: C21H26N7O14P2 + H2O: H2O  (CCO-CYTOSOL)

3. 4-formylbenzenesulfonate:NAD+ oxidoreductase
   4-sulfobenzaldehyde: C7H5O4S + NAD+: C21H26N7O14P2 + H2O: H2O ⇌ 2 H+: H + 4-sulfobenzoate: C7H4O5S + NADH: C21H27N7O14P2  (CCO-CYTOSOL)

Subsystem: 4-toluenesulfonate degradation I